# Metabolic pathways - Myroides profundi (part 6 of 6)
KEGG pathway mpw01100
Organism: Myroides profundi (Prokaryotes > Bacteria > Bacteroidota > Myroides)
Genes are placed on KEGG's reference pathway by orthology. The organism may not use every step.

[Further reactions]
* Pyridoxal phosphate <=> Pyridoxamine phosphate. Pyridoxamine phosphate + H2O + Oxygen <=> Pyridoxal phosphate + Ammonia + Hydrogen peroxide (R00277, EC 1.4.3.5). Catalysed by pyridoxamine 5'-phosphate oxidase: MPR_2341.
* Pyridoxamine phosphate <=> Pyridoxamine. ATP + Pyridoxamine <=> ADP + Pyridoxamine phosphate (R02493, EC 2.7.1.35). Catalysed by pyridoxine kinase: MPR_1065.
* D-Gluconic acid <=> D-Glucono-1,5-lactone. D-Glucono-1,5-lactone + H2O <=> D-Gluconic acid (R01519, EC 3.1.1.17). Catalysed by gluconolactonase: MPR_2731.
* O-Phospho-L-serine <=> L-Cysteine. O-Phospho-L-serine + Hydrogen sulfide <=> L-Cysteine + Orthophosphate (R07274, EC 2.5.1.47). Catalysed by cysteine synthase: MPR_1882, MPR_2517.
* Thymidine <=> dTMP. ATP + Thymidine <=> ADP + dTMP (R01567, EC 2.7.1.21). Catalysed by thymidine kinase: MPR_0262.
* dTTP <=> dTMP. dTTP + H2O <=> dTMP + Diphosphate (R11323, EC 3.6.1.-). Catalysed by nucleoside triphosphate pyrophosphatase: MPR_1160.
* Thymidine <=> dTMP. dTMP + H2O <=> Thymidine + Orthophosphate (R01569, EC 3.1.3.5). Catalysed by 5'/3'-nucleotidase: MPR_0371.
* 7,8-Diaminononanoate <=> 8-Amino-7-(carboxyamino)nonanoate. 7,8-Diaminononanoate + CO2 <=> 8-Amino-7-(carboxyamino)nonanoate (R12933, EC 6.3.3.3). Catalysed by dethiobiotin synthetase: MPR_2237.
* 3-Hydroxypimeloyl-CoA <=> 3-Oxopimeloyl-CoA. 3-Hydroxypimeloyl-CoA + NAD+ <=> 3-Oxopimeloyl-CoA + NADH + H+ (R05305, EC 1.1.1.35). Catalysed by 3-hydroxyacyl-CoA dehydrogenase: MPR_1456.
* 3-Oxopimeloyl-CoA <=> Glutaryl-CoA. 3-Oxopimeloyl-CoA + CoA <=> Glutaryl-CoA + Acetyl-CoA (R05586, EC 2.3.1.16). Catalysed by acetyl-CoA acyltransferase: MPR_1455.
* Biotin <=> Biotinyl-5'-AMP. ATP + Biotin <=> Diphosphate + Biotinyl-5'-AMP (R01074, EC 6.3.4.15). Catalysed by BirA family transcriptional regulator, biotin operon repressor / biotin---[acetyl-CoA-carboxylase] ligase: MPR_2825.
* Biotinyl-5'-AMP <=> Holo-[carboxylase]. Biotinyl-5'-AMP + Apo-[carboxylase] <=> AMP + Holo-[carboxylase] (R05145, EC 6.3.4.15). Catalysed by BirA family transcriptional regulator, biotin operon repressor / biotin---[acetyl-CoA-carboxylase] ligase: MPR_2825.
* Urea <=> HCO3-. Urea + 2 H2O <=> HCO3- + 2 Ammonia (R13420, EC 3.5.1.5). Catalysed by urease subunit alpha: MPR_2286; urease subunit beta: MPR_2287; urease subunit gamma: MPR_2288.
* HCO3- <=> CO2. HCO3- + H+ <=> CO2 + H2O (R10092, EC 4.2.1.1). Catalysed by carbonic anhydrase: MPR_1120, MPR_1121, MPR_1502.
* Tetrahydrobiopterin <=> 4a-Hydroxytetrahydrobiopterin. L-Phenylalanine + Tetrahydrobiopterin + Oxygen <=> L-Tyrosine + 4a-Hydroxytetrahydrobiopterin (R07211, EC 1.14.16.1). Catalysed by phenylalanine-4-hydroxylase: MPR_3254.
* Tetrahydrobiopterin <=> 7,8-Dihydrobiopterin. Tetrahydrobiopterin + NADP+ <=> 7,8-Dihydrobiopterin + NADPH + H+ (R11765, EC 1.5.1.3). Catalysed by dihydrofolate reductase: MPR_0648.
* Trimethylamine <=> Trimethylamine N-oxide. Trimethylamine + NADPH + H+ + Oxygen <=> Trimethylamine N-oxide + NADP+ + H2O (R05623, EC 1.14.13.148). Catalysed by trimethylamine monooxygenase: MPR_3295.
* Propanoate <=> Propanoyl-CoA. ATP + Propanoate + CoA <=> AMP + Diphosphate + Propanoyl-CoA (R00925, EC 6.2.1.1). Catalysed by acetyl-CoA synthetase: MPR_1610.
* D-Tagatose 6-phosphate <=> D-Tagatose 1,6-bisphosphate. D-Tagatose 6-phosphate + ATP <=> D-Tagatose 1,6-bisphosphate + ADP (R03236, EC 2.7.1.11). Catalysed by 6-phosphofructokinase 1: MPR_1397.
* D-Tagatose 6-phosphate <=> D-Tagatose 1,6-bisphosphate. CTP + D-Tagatose 6-phosphate <=> CDP + D-Tagatose 1,6-bisphosphate (R03237, EC 2.7.1.11). Catalysed by 6-phosphofructokinase 1: MPR_1397.
* D-Tagatose 6-phosphate <=> D-Tagatose 1,6-bisphosphate. UTP + D-Tagatose 6-phosphate <=> UDP + D-Tagatose 1,6-bisphosphate (R03238, EC 2.7.1.11). Catalysed by 6-phosphofructokinase 1: MPR_1397.
* D-Tagatose 6-phosphate <=> D-Tagatose 1,6-bisphosphate. ITP + D-Tagatose 6-phosphate <=> IDP + D-Tagatose 1,6-bisphosphate (R03239, EC 2.7.1.11). Catalysed by 6-phosphofructokinase 1: MPR_1397.
* 4-Aminobutyraldehyde <=> 4-Aminobutanoate. 4-Aminobutyraldehyde + NADP+ + H2O <=> 4-Aminobutanoate + NADPH + H+ (R01986, EC 1.2.1.3). Catalysed by aldehyde dehydrogenase (NAD+): MPR_1482.
* 4-Aminobutyraldehyde <=> 4-Aminobutanoate. 4-Aminobutyraldehyde + NAD+ + H2O <=> 4-Aminobutanoate + NADH + H+ (R02549, EC 1.2.1.3). Catalysed by aldehyde dehydrogenase (NAD+): MPR_1482.
* Putrescine <=> N-Acetylputrescine. Acetyl-CoA + Putrescine <=> CoA + N-Acetylputrescine (R01154, EC 2.3.1.57). Catalysed by diamine N-acetyltransferase: MPR_1031, MPR_1277.
* 5-Hydroxy-N-formylkynurenine <=> 5-Hydroxykynurenine. 5-Hydroxy-N-formylkynurenine + H2O <=> 5-Hydroxykynurenine + Formate (R04911, EC 3.5.1.9). Catalysed by arylformamidase: MPR_0339.
* 3,4-Dihydroxymandelaldehyde <=> 3,4-Dihydroxyphenylethyleneglycol. 3,4-Dihydroxyphenylethyleneglycol + NAD+ <=> 3,4-Dihydroxymandelaldehyde + NADH + H+ (R04880, EC 1.1.1.1). Catalysed by alcohol dehydrogenase, propanol-preferring: MPR_2270.
* L-Glutamate 5-semialdehyde <=> L-Glutamate. L-Glutamate 5-semialdehyde + NAD+ + H2O <=> L-Glutamate + NADH + H+ (R00245, EC 1.2.1.88). Catalysed by 1-pyrroline-5-carboxylate dehydrogenase: MPR_0425.
* 3'-Phosphoadenylyl sulfate <=> Adenylyl sulfate. 3'-Phosphoadenylyl sulfate + H2O <=> Adenylyl sulfate + Orthophosphate (R00508, EC 3.1.3.7). Catalysed by bifunctional oligoribonuclease and PAP phosphatase NrnA: MPR_0794.
* sn-Glycerol 3-phosphate <=> Glycerone phosphate. sn-Glycerol 3-phosphate + NAD+ <=> Glycerone phosphate + NADH + H+ (R00842, EC 1.1.1.94). Catalysed by glycerol-3-phosphate dehydrogenase (NAD(P)+): MPR_0080.
* sn-Glycerol 3-phosphate <=> Glycerone phosphate. sn-Glycerol 3-phosphate + NADP+ <=> Glycerone phosphate + NADPH + H+ (R00844, EC 1.1.1.94). Catalysed by glycerol-3-phosphate dehydrogenase (NAD(P)+): MPR_0080.
* 1-Organyl-2-lyso-sn-glycero-3-phosphocholine <=> 1-Radyl-2-acyl-sn-glycero-3-phosphocholine. 1-Radyl-2-acyl-sn-glycero-3-phosphocholine + H2O <=> 1-Organyl-2-lyso-sn-glycero-3-phosphocholine + Carboxylate (R07387, EC 3.1.1.4). Catalysed by phospholipase A1/A2: MPR_1792.
* 1,2-Diacyl-sn-glycerol <=> Phosphatidate. ATP + 1,2-Diacyl-sn-glycerol <=> ADP + Phosphatidate (R02240, EC 2.7.1.107). Catalysed by diacylglycerol kinase (ATP): MPR_1815.
* N-Acetyl-D-glucosamine 6-phosphate <=> N-Acetylmuramic acid 6-phosphate. (R)-Lactate + N-Acetyl-D-glucosamine 6-phosphate <=> N-Acetylmuramic acid 6-phosphate + H2O (R08555, EC 4.2.1.126). Catalysed by N-acetylmuramic acid 6-phosphate etherase: MPR_2544.
* 1-Aminocyclopropane-1-carboxylate <=> 2-Oxobutanoate. 1-Aminocyclopropane-1-carboxylate + H2O <=> 2-Oxobutanoate + Ammonia (R00997, EC 3.5.99.7). Catalysed by 1-aminocyclopropane-1-carboxylate deaminase: MPR_3250.
* Cardiolipin <=> Phosphatidylglycerol. 2 Phosphatidylglycerol <=> Cardiolipin + Glycerol (R07390, EC 2.7.8.-). Catalysed by cardiolipin synthase A/B: MPR_2916.
* D-Glucose 6-phosphate <=> D-Fructose 6-phosphate (R00771, EC 5.3.1.9). Catalysed by glucose-6-phosphate isomerase: MPR_0178.
* Glutathione <=> Cys-Gly. Glutathione + H2O <=> Cys-Gly + L-Glutamate (R00494, EC 3.4.19.13). Catalysed by gamma-glutamyltranspeptidase / glutathione hydrolase: MPR_1098.
* Cys-Gly <=> Glycine + L-Cysteine. Cys-Gly + H2O <=> L-Cysteine + Glycine (R00899, EC 3.4.11.1, 3.4.13.-). Catalysed by leucyl aminopeptidase: MPR_3178; dipeptidase D: MPR_1437.
* Glutathione <=> (5-L-Glutamyl)-L-amino acid. Glutathione + L-Amino acid <=> Cys-Gly + (5-L-Glutamyl)-L-amino acid (R01262, EC 2.3.2.2). Catalysed by gamma-glutamyltranspeptidase / glutathione hydrolase: MPR_1098.
* R-S-Glutathione <=> R-S-Cysteinylglycine. R-S-Glutathione + H2O <=> R-S-Cysteinylglycine + L-Glutamate (R03916, EC 2.3.2.2). Catalysed by gamma-glutamyltranspeptidase / glutathione hydrolase: MPR_1098.
* R-S-Cysteinylglycine <=> S-Substituted L-cysteine. R-S-Cysteinylglycine + H2O <=> S-Substituted L-cysteine + Glycine (R04951, EC 3.4.11.1, 3.4.13.-). Catalysed by leucyl aminopeptidase: MPR_3178; dipeptidase D: MPR_1437.
* Glutathione disulfide <=> Glutathione. Hydrogen peroxide + 2 Glutathione <=> Glutathione disulfide + 2 H2O (R00274, EC 1.11.1.9). Catalysed by glutathione peroxidase: MPR_2357.
* Nitroalkane <=> Nitrite. Ethylnitronate + Oxygen + Reduced FMN <=> Acetaldehyde + Nitrite + FMN + H2O (R00025, EC 1.13.12.16). Catalysed by nitronate monooxygenase: MPR_1802, MPR_2008.
* L-Asparagine <=> L-Aspartate. ATP + L-Aspartate + Ammonia <=> AMP + Diphosphate + L-Asparagine (R00483, EC 6.3.1.1). Catalysed by aspartate--ammonia ligase: MPR_0051.
* L-Asparagine <=> L-Aspartate. L-Asparagine + H2O <=> L-Aspartate + Ammonia (R00485, EC 3.5.1.1). Catalysed by L-asparaginase: MPR_0274, MPR_2882.
* L-Asparagine <=> L-Aspartate. ATP + L-Aspartate + L-Glutamine + H2O <=> AMP + Diphosphate + L-Asparagine + L-Glutamate (R00578, EC 6.3.5.4). Catalysed by asparagine synthase (glutamine-hydrolysing): MPR_3641.
* ITP <=> IMP. ITP + H2O <=> IMP + Diphosphate (R00720, EC 3.6.1.66). Catalysed by XTP/dITP diphosphohydrolase: MPR_1548.
* ITP <=> IDP. ATP + IDP <=> ADP + ITP (R00722, EC 2.7.4.6). Catalysed by nucleoside-diphosphate kinase: MPR_2789.
* Ethanol <=> Acetaldehyde. Ethanol + NAD+ <=> Acetaldehyde + NADH + H+ (R00754, EC 1.1.1.1). Catalysed by alcohol dehydrogenase, propanol-preferring: MPR_2270.
* Dolichyl phosphate D-mannose <=> GDP-mannose + Dolichyl phosphate. GDP-mannose + Dolichyl phosphate <=> GDP + Dolichyl phosphate D-mannose (R01009, EC 2.4.1.83). Catalysed by dolichol-phosphate mannosyltransferase: MPR_3335.
* O-Acetyl-L-homoserine <=> L-Homocysteine. O-Acetyl-L-homoserine + Hydrogen sulfide <=> L-Homocysteine + Acetate (R01287, EC 2.5.1.49). Catalysed by O-acetylhomoserine (thiol)-lyase: MPR_0307.
* 2-Oxosuccinamate <=> Oxaloacetate. 2-Oxosuccinamate + H2O <=> Oxaloacetate + Ammonia (R00348, EC 3.5.1.3). Catalysed by omega-amidase: MPR_3510.
* Cob(I)alamin <=> Cobamide coenzyme. ATP + Cob(I)alamin <=> Triphosphate + Cobamide coenzyme (R01492, EC 2.5.1.17). Catalysed by cob(I)alamin adenosyltransferase: MPR_0789.
* Deoxycytidine <=> dCMP. dCMP + H2O <=> Deoxycytidine + Orthophosphate (R01664, EC 3.1.3.5). Catalysed by 5'/3'-nucleotidase: MPR_0371.
* Deoxycytidine <=> dCMP. ATP + Deoxycytidine <=> ADP + dCMP (R01666, EC 2.7.1.74). Catalysed by deoxyadenosine/deoxycytidine kinase: MPR_0650.
* Pyridoxal <=> Pyridoxamine. Pyridoxamine + H2O + Oxygen <=> Pyridoxal + Ammonia + Hydrogen peroxide (R01710, EC 1.4.3.5). Catalysed by pyridoxamine 5'-phosphate oxidase: MPR_2341.
* Pyridoxal <=> Pyridoxine. Pyridoxine + Oxygen <=> Pyridoxal + Hydrogen peroxide (R01711, EC 1.4.3.5). Catalysed by pyridoxamine 5'-phosphate oxidase: MPR_2341.
* (R)-S-Lactoylglutathione <=> (R)-Lactate. (R)-S-Lactoylglutathione + H2O <=> Glutathione + (R)-Lactate (R01736, EC 3.1.2.6). Catalysed by hydroxyacylglutathione hydrolase: MPR_0269, MPR_3406.
* O-Acetyl-L-homoserine <=> L-Homocysteine. O-Acetyl-L-homoserine + Thiosulfate + Thioredoxin + H+ <=> L-Homocysteine + Sulfite + Thioredoxin disulfide + Acetate (R02026). Catalysed by O-acetylhomoserine (thiol)-lyase: MPR_0307.
* Imidazole-4-acetaldehyde <=> Imidazole-4-acetate. Imidazole-4-acetaldehyde + NAD+ + H2O <=> Imidazole-4-acetate + NADH + H+ (R04065, EC 1.2.1.3). Catalysed by aldehyde dehydrogenase (NAD+): MPR_1482.
* Mannitol <=> D-Mannitol 1-phosphate. D-Mannitol 1-phosphate + H2O <=> Mannitol + Orthophosphate (R02167, EC 3.1.3.22). Catalysed by mannitol-1-/sugar-/sorbitol-6-/2-deoxyglucose-6-phosphatase: MPR_0422.
* Arachidonate <=> Phosphatidylcholine. Phosphatidylcholine + H2O <=> 1-Acyl-sn-glycero-3-phosphocholine + Arachidonate (R01317, EC 3.1.1.4). Catalysed by phospholipase A1/A2: MPR_1792.
* Nicotinamide-beta-riboside <=> Nicotinamide. Nicotinamide-beta-riboside + Orthophosphate <=> Nicotinamide + alpha-D-Ribose 1-phosphate (R02294, EC 2.4.2.1). Catalysed by purine-nucleoside phosphorylase: MPR_0989.
* Nicotinamide-beta-riboside <=> Nicotinamide D-ribonucleotide. Nicotinamide D-ribonucleotide + H2O <=> Nicotinamide-beta-riboside + Orthophosphate (R02323, EC 3.1.3.5). Catalysed by 5'/3'-nucleotidase: MPR_0371.
* Nicotinamide D-ribonucleotide <=> NAD+. ATP + Nicotinamide D-ribonucleotide <=> Diphosphate + NAD+ (R00137, EC 2.7.7.18). Catalysed by nicotinate-nucleotide adenylyltransferase: MPR_0078.
* Deoxycytidine <=> Deoxyuridine. Deoxycytidine + H2O <=> Deoxyuridine + Ammonia (R02485, EC 3.5.4.5). Catalysed by cytidine deaminase: MPR_1512, MPR_2989.
* Deoxyuridine <=> dUMP. ATP + Deoxyuridine <=> ADP + dUMP (R02099, EC 2.7.1.21). Catalysed by thymidine kinase: MPR_0262.
* Deoxyuridine <=> dUMP. dUMP + H2O <=> Deoxyuridine + Orthophosphate (R02102, EC 3.1.3.5). Catalysed by 5'/3'-nucleotidase: MPR_0371.
* Deoxyuridine <=> Uracil. Deoxyuridine + Orthophosphate <=> Uracil + 2-Deoxy-D-ribose 1-phosphate (R02484, EC 2.4.2.3, 2.4.2.1). Catalysed by uridine phosphorylase: MPR_1569; purine-nucleoside phosphorylase: MPR_0989.
* (R)-S-Lactoylglutathione <=> Methylglyoxal. (R)-S-Lactoylglutathione <=> Glutathione + Methylglyoxal (R02530, EC 4.4.1.5). Catalysed by lactoylglutathione lyase: MPR_3032.
* beta-D-Fructose 6-phosphate <=> alpha-D-Glucose 6-phosphate. alpha-D-Glucose 6-phosphate <=> beta-D-Fructose 6-phosphate (R02740, EC 5.3.1.9). Catalysed by glucose-6-phosphate isomerase: MPR_0178.
* 2-Deoxy-D-ribose 5-phosphate <=> D-Glyceraldehyde 3-phosphate. 2-Deoxy-D-ribose 5-phosphate <=> D-Glyceraldehyde 3-phosphate + Acetaldehyde (R01066, EC 4.1.2.4). Catalysed by deoxyribose-phosphate aldolase: MPR_0539.
* 3-Oxoacyl-[acyl-carrier protein] <=> (3R)-3-Hydroxyacyl-[acyl-carrier protein]. (3R)-3-Hydroxyacyl-[acyl-carrier protein] + NADP+ <=> 3-Oxoacyl-[acyl-carrier protein] + NADPH + H+ (R02767, EC 1.1.1.100). Catalysed by 3-oxoacyl-[acyl-carrier protein] reductase: MPR_2006.
* (3R)-3-Hydroxyacyl-[acyl-carrier protein] <=> trans-2,3-Dehydroacyl-[acyl-carrier protein]. (3R)-3-Hydroxyacyl-[acyl-carrier protein] <=> trans-2,3-Dehydroacyl-[acyl-carrier protein] + H2O (R10208, EC 4.2.1.59). Catalysed by UDP-3-O-[3-hydroxymyristoyl] N-acetylglucosamine deacetylase / 3-hydroxyacyl-[acyl-carrier-protein] dehydratase: MPR_1719.
* UDP-N-acetylmuramoyl-L-alanine <=> UDP-N-acetylmuramoyl-L-alanyl-D-glutamate. ATP + UDP-N-acetylmuramoyl-L-alanine + D-Glutamate <=> ADP + Orthophosphate + UDP-N-acetylmuramoyl-L-alanyl-D-glutamate (R02783, EC 6.3.2.9). Catalysed by UDP-N-acetylmuramoylalanine--D-glutamate ligase: MPR_3320.
* UDP-N-acetylmuramoyl-L-alanyl-gamma-D-glutamyl-L-lysine <=> UDPMurNAc(oyl-L-Ala-D-gamma-Glu-L-Lys-D-Ala-D-Ala). ATP + UDP-N-acetylmuramoyl-L-alanyl-gamma-D-glutamyl-L-lysine + D-Alanyl-D-alanine <=> ADP + Orthophosphate + UDPMurNAc(oyl-L-Ala-D-gamma-Glu-L-Lys-D-Ala-D-Ala) (R04573, EC 6.3.2.10). Catalysed by Alr-MurF fusion protein: MPR_3399; UDP-N-acetylmuramoyl-tripeptide--D-alanyl-D-alanine ligase: MPR_2992.
* UDPMurNAc(oyl-L-Ala-D-gamma-Glu-L-Lys-D-Ala-D-Ala) <=> MurAc(oyl-L-Ala-D-gamma-Glu-L-Lys-D-Ala-D-Ala)-diphospho-undecaprenol. UDPMurNAc(oyl-L-Ala-D-gamma-Glu-L-Lys-D-Ala-D-Ala) + di-trans,poly-cis-Undecaprenyl phosphate <=> UMP + MurAc(oyl-L-Ala-D-gamma-Glu-L-Lys-D-Ala-D-Ala)-diphospho-undecaprenol (R05629, EC 2.7.8.13). Catalysed by phospho-N-acetylmuramoyl-pentapeptide-transferase: MPR_3321.
* MurAc(oyl-L-Ala-D-gamma-Glu-L-Lys-D-Ala-D-Ala)-diphospho-undecaprenol <=> Undecaprenyl-diphospho-N-acetylmuramoyl-(N-acetylglucosamine)-L-alanyl-gamma-D-glutamyl-L-lysyl-D-alanyl-D-alanine. MurAc(oyl-L-Ala-D-gamma-Glu-L-Lys-D-Ala-D-Ala)-diphospho-undecaprenol + UDP-N-acetyl-alpha-D-glucosamine <=> Undecaprenyl-diphospho-N-acetylmuramoyl-(N-acetylglucosamine)-L-alanyl-gamma-D-glutamyl-L-lysyl-D-alanyl-D-alanine + UDP (R05662, EC 2.4.1.227). Catalysed by UDP-N-acetylglucosamine--N-acetylmuramyl-(pentapeptide) pyrophosphoryl-undecaprenol N-acetylglucosamine transferase: MPR_3318.
* Undecaprenyl-diphospho-N-acetylmuramoyl-(N-acetylglucosamine)-L-alanyl-gamma-D-glutamyl-L-lysyl-D-alanyl-D-alanine <=> Undecaprenyl-diphospho-N-acetylmuramoyl-(N-acetylglucosamine)-L-alanyl-D-isoglutaminyl-L-lysyl-D-alanyl-D-alanine. ATP + Undecaprenyl-diphospho-N-acetylmuramoyl-(N-acetylglucosamine)-L-alanyl-gamma-D-glutamyl-L-lysyl-D-alanyl-D-alanine + Ammonia <=> ADP + Orthophosphate + Undecaprenyl-diphospho-N-acetylmuramoyl-(N-acetylglucosamine)-L-alanyl-D-isoglutaminyl-L-lysyl-D-alanyl-D-alanine (R05030, EC 6.3.5.13). Catalysed by lipid II isoglutaminyl synthase (glutamine-hydrolysing): MPR_1702.
* XTP <=> Xanthosine 5'-phosphate. XTP + H2O <=> Xanthosine 5'-phosphate + Diphosphate (R02720, EC 3.6.1.66). Catalysed by XTP/dITP diphosphohydrolase: MPR_1548.
* Pantetheine <=> Pantetheine 4'-phosphate. ATP + Pantetheine <=> ADP + Pantetheine 4'-phosphate (R02971, EC 2.7.1.33). Catalysed by type III pantothenate kinase: MPR_0615.
* UDP-N-acetylmuramoyl-L-alanine <=> UDP-N-acetylmuramate. ATP + UDP-N-acetylmuramate + L-Alanine <=> ADP + Orthophosphate + UDP-N-acetylmuramoyl-L-alanine (R03193, EC 6.3.2.8). Catalysed by UDP-N-acetylmuramate--alanine ligase: MPR_3317.
* 4-Trimethylammoniobutanal <=> 4-Trimethylammoniobutanoate. 4-Trimethylammoniobutanal + NAD+ + H2O <=> 4-Trimethylammoniobutanoate + NADH + H+ (R03283, EC 1.2.1.3). Catalysed by aldehyde dehydrogenase (NAD+): MPR_1482.
* Vitamin K1 epoxide <=> Phylloquinol. Gla protein + Vitamin K1 epoxide + H2O <=> Gla protein precursor + Phylloquinol + CO2 + Oxygen (R05144, EC 4.1.1.90). Catalysed by vitamin K-dependent gamma-carboxylase: MPR_0249.
* 3'-AMP <=> Adenosine. 3'-AMP + H2O <=> Adenosine + Orthophosphate (R01562, EC 3.1.3.6). Catalysed by 5'/3'-nucleotidase: MPR_0371.
* 3'-UMP <=> Uridine. 3'-UMP + H2O <=> Uridine + Orthophosphate (R01877, EC 3.1.3.6). Catalysed by 5'/3'-nucleotidase: MPR_0371.
* Carbamate <=> Carbamoyl phosphate. ATP + Carbamate <=> ADP + Carbamoyl phosphate (R01395, EC 6.3.5.5). Catalysed by carbamoyl-phosphate synthase large subunit: MPR_0930, MPR_2129; carbamoyl-phosphate synthase small subunit: MPR_3097.
* D-Allose 6-phosphate <=> D-Allulose 6-phosphate (R09030, EC 5.3.1.6). Catalysed by ribose 5-phosphate isomerase B: MPR_0004.
* L-Selenocysteine <=> L-Alanine + Hydrogen selenide. L-Selenocysteine + Reduced acceptor <=> Hydrogen selenide + L-Alanine + Acceptor (R03599, EC 4.4.1.16). Catalysed by cysteine desulfurase / selenocysteine lyase: MPR_0046.
* Linoleate <=> Phosphatidylcholine. Phosphatidylcholine + H2O <=> 1-Acyl-sn-glycero-3-phosphocholine + Linoleate (R07064, EC 3.1.1.4). Catalysed by phospholipase A1/A2: MPR_1792.
* Glutaminyl-tRNA <=> L-Glutamine. ATP + L-Glutamine + tRNA(Gln) <=> AMP + Diphosphate + Glutaminyl-tRNA (R03652, EC 6.1.1.18). Catalysed by glutaminyl-tRNA synthetase: MPR_0013.
* Phylloquinone <=> Phylloquinol. Phylloquinone + NADH + H+ <=> Phylloquinol + NAD+ (R03816, EC 1.6.5.2). Catalysed by NAD(P)H dehydrogenase (quinone): MPR_0854, MPR_1417; NAD(P)H dehydrogenase (quinone): MPR_3659; NAD(P)H dehydrogenase (quinone): MPR_1652.
* 3'-CMP <=> Cytidine. 3'-CMP + H2O <=> Cytidine + Orthophosphate (R02370, EC 3.1.3.6). Catalysed by 5'/3'-nucleotidase: MPR_0371.
* O-1-Alk-1-enyl-2-acyl-sn-glycero-3-phosphoethanolamine <=> 1-Alkenyl-2-acylglycerol. O-1-Alk-1-enyl-2-acyl-sn-glycero-3-phosphoethanolamine + H2O <=> 1-Alkenyl-2-acylglycerol + Ethanolamine phosphate (R07381, EC 3.1.4.3). Catalysed by phospholipase C: MPR_2859.
* 5-Hydroxyindoleacetaldehyde <=> 5-Hydroxyindoleacetate. 5-Hydroxyindoleacetaldehyde + NAD+ + H2O <=> 5-Hydroxyindoleacetate + H+ + NADH (R04903, EC 1.2.1.3). Catalysed by aldehyde dehydrogenase (NAD+): MPR_1482.
* Selenohomocysteine <=> L-Selenomethionine. Selenohomocysteine + 5-Methyltetrahydropteroyltri-L-glutamate <=> L-Selenomethionine + Tetrahydropteroyltri-L-glutamate (R09365, EC 2.1.1.13, 2.1.1.14). Catalysed by 5-methyltetrahydrofolate--homocysteine methyltransferase: MPR_0302; 5-methyltetrahydropteroyltriglutamate--homocysteine methyltransferase: MPR_2711.
* L-Selenomethionine <=> Selenomethionyl-tRNA(Met). ATP + L-Selenomethionine + tRNA(Met) <=> AMP + Diphosphate + Selenomethionyl-tRNA(Met) (R04773, EC 6.1.1.10). Catalysed by methionyl-tRNA synthetase: MPR_0181.
* Guanosine 3'-phosphate <=> Guanosine. Guanosine 3'-phosphate + H2O <=> Guanosine + Orthophosphate (R02148, EC 3.1.3.6). Catalysed by 5'/3'-nucleotidase: MPR_0371.
* trans-3-Chloroacrylic acid <=> trans-3-Chloroallyl aldehyde. trans-3-Chloroallyl aldehyde + H2O <=> trans-3-Chloroacrylic acid + 2 H+ (R05237, EC 1.2.1.3). Catalysed by aldehyde dehydrogenase (NAD+): MPR_1482.
* trans-3-Chloroallyl aldehyde <=> trans-3-Chloro-2-propene-1-ol. trans-3-Chloro-2-propene-1-ol + NAD+ <=> trans-3-Chloroallyl aldehyde + NADH + H+ (R05233, EC 1.1.1.1). Catalysed by alcohol dehydrogenase, propanol-preferring: MPR_2270.
* cis-3-Chloroacrylic acid <=> cis-3-Chloroallyl aldehyde. cis-3-Chloroallyl aldehyde + H2O <=> cis-3-Chloroacrylic acid + 2 H+ (R05238, EC 1.2.1.3). Catalysed by aldehyde dehydrogenase (NAD+): MPR_1482.
* cis-3-Chloroallyl aldehyde <=> cis-3-Chloro-2-propene-1-ol. cis-3-Chloro-2-propene-1-ol + NAD+ <=> cis-3-Chloroallyl aldehyde + NADH + H+ (R05234, EC 1.1.1.1). Catalysed by alcohol dehydrogenase, propanol-preferring: MPR_2270.
* Chloroacetic acid <=> Chloroacetaldehyde. Chloroacetaldehyde + NAD+ + H2O <=> Chloroacetic acid + NADH + H+ (R05286, EC 1.2.1.3). Catalysed by aldehyde dehydrogenase (NAD+): MPR_1482.
* L-Allothreonine <=> Glycine. L-Allothreonine <=> Glycine + Acetaldehyde (R06171, EC 4.1.2.48). Catalysed by threonine aldolase: MPR_1819, MPR_2637.
* 1-(1-Alkenyl)-sn-glycero-3-phosphoethanolamine <=> O-1-Alk-1-enyl-2-acyl-sn-glycero-3-phosphoethanolamine. O-1-Alk-1-enyl-2-acyl-sn-glycero-3-phosphoethanolamine + H2O <=> 1-(1-Alkenyl)-sn-glycero-3-phosphoethanolamine + Carboxylate (R07379, EC 3.1.1.4). Catalysed by phospholipase A1/A2: MPR_1792.
* 2,3-Epoxymenaquinone <=> Menaquinol. 2,3-Epoxymenaquinone + Gla protein + H2O <=> Menaquinol + Gla protein precursor + CO2 + Oxygen (R09991, EC 4.1.1.90). Catalysed by vitamin K-dependent gamma-carboxylase: MPR_0249.
* L-Allothreonine <=> L-2-Amino-3-oxobutanoic acid. L-Allothreonine + NADP+ <=> L-2-Amino-3-oxobutanoic acid + NADPH + H+ (R10851, EC 1.1.1.381). Catalysed by 3-hydroxy acid dehydrogenase / malonic semialdehyde reductase: MPR_0436.
* (S)-2-Aminobutanoate <=> 2-Oxobutanoate. (S)-2-Aminobutanoate + 2-Oxoglutarate <=> 2-Oxobutanoate + L-Glutamate (R10991, EC 2.6.1.42). Catalysed by branched-chain amino acid aminotransferase: MPR_0857, MPR_2536.
* H. pylori KDO2-lipid IVA <=> Stearoyl-KDO2-lipid IVA. Octadecanoyl-[acyl-carrier protein] + H. pylori KDO2-lipid IVA <=> Stearoyl-KDO2-lipid IVA + Acyl-carrier protein (R12193, EC 2.3.1.-). Catalysed by Kdo2-lipid IVA lauroyltransferase/acyltransferase: MPR_1822, MPR_2511.
* 2-Aminoethylphosphonate <=> Phosphonoacetaldehyde. 2-Aminoethylphosphonate + Oxygen + H2O <=> Phosphonoacetaldehyde + Ammonia + Hydrogen peroxide (R13389, EC 1.5.3.27). Catalysed by 2-(methylaminoethyl)phosphonate oxidase: MPR_2042.
* Acyl-[acyl-carrier protein] + Malonyl-[acyl-carrier protein] <=> 3-Oxoacyl-[acyl-carrier protein] + CO2 + Acyl-carrier protein (R02768, EC 2.3.1.179). Catalysed by 3-oxoacyl-[acyl-carrier-protein] synthase II: MPR_3525.

[Other genes on the map]
* MPR_1643: cytochrome c oxidase cbb3-type subunit I [K00404; EC 7.1.1.9]
* MPR_1644: cytochrome c oxidase cbb3-type subunit II [K00405]
* MPR_0800: cytochrome c oxidase cbb3-type subunit III [K00406]
* MPR_0799: cytochrome c oxidase, cbb3-type subunit IV [K00407]
* MPR_3643: heparosan-N-sulfate-glucuronate 5-epimerase [K01793; EC 5.1.3.17]
* MPR_0090: F-type H+-transporting ATPase subunit a [K02108]
* MPR_0092: F-type H+-transporting ATPase subunit b [K02109]
* MPR_0091: F-type H+-transporting ATPase subunit c [K02110]
* MPR_0094: F-type H+-transporting ATPase subunit alpha [K02111; EC 7.1.2.2, 7.2.2.1]
* MPR_0145: F-type H+-transporting ATPase subunit beta [K02112; EC 7.1.2.2, 7.2.2.1]
* MPR_0093: F-type H+-transporting ATPase subunit delta [K02113]
* MPR_0146: F-type H+-transporting ATPase subunit epsilon [K02114]
* MPR_0095: F-type H+-transporting ATPase subunit gamma [K02115]
* MPR_0531: cytochrome c oxidase subunit I [K02274; EC 7.1.1.9]
* MPR_0530: cytochrome c oxidase subunit II [K02275; EC 7.1.1.9]
* MPR_0542: cytochrome c oxidase subunit III [K02276; EC 7.1.1.9]
* MPR_0543: cytochrome c oxidase subunit III [K02276; EC 7.1.1.9]
* MPR_0544: cytochrome C oxidase subunit IV [K02277; EC 7.1.1.9]
* MPR_2121: glucosamine-6-phosphate deaminase [K02564; EC 3.5.99.6]
* MPR_3638: hypothetical protein [K02847; EC 2.4.99.26]
* MPR_3323: cell division protein FtsI (penicillin-binding protein 3) [K03587; EC 3.4.16.4]
* MPR_0293: monofunctional biosynthetic peptidoglycan transglycosylase [K03814; EC 2.4.99.28]
* MPR_1944: NADH dehydrogenase [K03885; EC 1.6.5.9]
* MPR_0102: penicillin-binding protein 1A [K05366; EC 2.4.99.28, 3.4.16.4]
* MPR_0497: penicillin-binding protein 1C [K05367; EC 2.4.99.28]
* MPR_0622: penicillin-binding protein 2 [K05515; EC 3.4.16.4]
* MPR_0390: thiosulfate dehydrogenase [quinone] small subunit [K05908; EC 1.8.5.2]
* MPR_0815: cytochrome C [K08738]
* MPR_3466: cytochrome C552 [K08738]
* MPR_0798: cytochrome c oxidase cbb3-type subunit I/II [K15862; EC 7.1.1.9]

[Modules complete in this genome]
* Lysine biosynthesis, DAP dehydrogenase pathway, aspartate => lysine (M00526)
* Valine/isoleucine biosynthesis, pyruvate => valine / 2-oxobutanoate => isoleucine (M00019)
* Cysteine biosynthesis, serine => cysteine (M00021)
* Tryptophan biosynthesis, chorismate => tryptophan (M00023)
* C10-C20 isoprenoid biosynthesis, bacteria (M00364)
* Histidine biosynthesis, PRPP => histidine (M00026)
* De novo purine biosynthesis, PRPP + glutamine => IMP (M00048)
* Adenine ribonucleotide biosynthesis, IMP => ADP,ATP (M00049)
* Guanine ribonucleotide biosynthesis, IMP => GDP,GTP (M00050)
* Pyrimidine ribonucleotide biosynthesis, UMP => UDP/UTP,CDP/CTP (M00052)
* Cytochrome c oxidase, cbb3-type (M00156)
* Deoxyribonucleotide biosynthesis, ADP/GDP/CDP/UDP => dATP/dGTP/dCTP/dUTP (M00053)
* beta-Oxidation, acyl-CoA synthesis (M00086)
* CMP-KDO biosynthesis, ribulose-5P => CMP-KDO (M00063)
* C1-unit interconversion, prokaryotes (M00140)
* Histidine degradation, histidine => N-formiminoglutamate => glutamate (M00045)
* NADH:quinone oxidoreductase, prokaryotes (M00144)
* Citrate cycle, first carbon oxidation, oxaloacetate => 2-oxoglutarate (M00010)
* Citrate cycle, second carbon oxidation, 2-oxoglutarate => oxaloacetate (M00011)
* Glycolysis, core module involving three-carbon compounds (M00002)
* Gluconeogenesis, oxaloacetate => fructose-6P (M00003)
* PRPP biosynthesis, ribose-5P => PRPP (M00005)
* Pantothenate biosynthesis, valine/L-aspartate => pantothenate (M00119)
* Pentose phosphate pathway, non-oxidative phase, fructose-6P => ribose-5P (M00007)
* Citrate cycle (TCA cycle, Krebs cycle) (M00009)
* Threonine biosynthesis, aspartate => homoserine => threonine (M00018)
* Coenzyme A biosynthesis, pantothenate => CoA (M00120)
* Heme biosynthesis, plants and bacteria, glutamate => heme (M00121)
* Biotin biosynthesis, pimeloyl-ACP/CoA => biotin (M00123)
* Cytochrome c oxidase, prokaryotes (M00155)
* Glycine cleavage system (M00621)
* Isoleucine biosynthesis, threonine => 2-oxobutanoate => isoleucine (M00570)
* F-type ATPase, prokaryotes and chloroplasts (M00157)
* Leucine biosynthesis, 2-oxoisovalerate => 2-oxoisocaproate (M00432)
* Fatty acid biosynthesis, initiation (M00082)
* Fatty acid biosynthesis, elongation (M00083)
* Pyruvate oxidation, pyruvate => acetyl-CoA (M00307)
* Phosphatidylethanolamine (PE) biosynthesis, PA => PS => PE (M00093)
* dTDP-L-Rha biosynthesis, Glc-1P => dTDP-L-Rha (M00793)
* Lipoic acid biosynthesis, plants and bacteria, octanoyl-ACP => dihydrolipoyl-E2/H (M00881)
* Proline degradation, proline => glutamate (M00970)
* Proline metabolism (M00972)
* NAD biosynthesis, tryptophan => quinolinate => NAD (M00912)
* UDP-GalNAcA biosynthesis, UDP-GlcNAc => UDP-GalNAcA (M01036)
* UDP-ManNAcA biosynthesis, UDP-GlcNAc => UDP-ManNAcA (M01014)
* GDP-Man biosynthesis, Fru-6P => GDP-Man (M01000)

[Related pathways]
* Glycolysis / Gluconeogenesis; Citrate cycle (TCA cycle); Pentose phosphate pathway; Pentose and glucuronate interconversions; Fructose and mannose metabolism; Galactose metabolism; Ascorbate and aldarate metabolism; Fatty acid biosynthesis; Fatty acid degradation; Mycolic acid biosynthesis; Ubiquinone and other terpenoid-quinone biosynthesis; Oxidative phosphorylation; Arginine biosynthesis; Purine metabolism; Pyrimidine metabolism; Alanine, aspartate and glutamate metabolism; Glycine, serine and threonine metabolism; Monobactam biosynthesis; Cysteine and methionine metabolism; Valine, leucine and isoleucine degradation; Valine, leucine and isoleucine biosynthesis; Lysine biosynthesis; Lysine degradation; Arginine and proline metabolism; Histidine metabolism; Tyrosine metabolism; Phenylalanine metabolism; Benzoate degradation; Tryptophan metabolism; Phenylalanine, tyrosine and tryptophan biosynthesis; Novobiocin biosynthesis; beta-Alanine metabolism; Taurine and hypotaurine metabolism; Selenocompound metabolism; Cyanoamino acid metabolism; D-Amino acid metabolism; Glutathione metabolism; Starch and sucrose metabolism; Amino sugar and nucleotide sugar metabolism; Streptomycin biosynthesis; Polyketide sugar unit biosynthesis; Acarbose and validamycin biosynthesis; Lipopolysaccharide biosynthesis; O-Antigen nucleotide sugar biosynthesis; Exopolysaccharide biosynthesis; Peptidoglycan biosynthesis; Teichoic acid biosynthesis; Glycerolipid metabolism; Inositol phosphate metabolism; Glycerophospholipid metabolism; Ether lipid metabolism; alpha-Linolenic acid metabolism; Pyruvate metabolism; Chloroalkane and chloroalkene degradation; Naphthalene degradation; Glyoxylate and dicarboxylate metabolism; Propanoate metabolism; Styrene degradation; Butanoate metabolism; C5-Branched dibasic acid metabolism; One carbon pool by folate; Methane metabolism; Carbon fixation by Calvin cycle; Other carbon fixation pathways; Thiamine metabolism; Riboflavin metabolism; Vitamin B6 metabolism; Nicotinate and nicotinamide metabolism; Pantothenate and CoA biosynthesis; Biotin metabolism; Lipoic acid metabolism; Folate biosynthesis; Porphyrin metabolism; Terpenoid backbone biosynthesis; Pinene, camphor and geraniol degradation; Nitrogen metabolism; Sulfur metabolism; Biosynthesis of unsaturated fatty acids
